One subsystem of Pseudomonas_fluorescens_PfO-1_SEED_model (yw595/SEED), a genome-scale metabolic model of Pseudomonas fluorescens: 9 reactions and 8 genes.

- L-Glutamine + Chorismate -> Pyruvate + L-Glutamate + H+ + Anthranilate in the cytosol. Chorismate pyruvate-lyase (amino-accepting) (EC 4.1.3.27), encoded by peg.4172 and peg.4175.
- Anthranilate + PRPP -> PPi + N-5-phosphoribosyl-anthranilate in the cytosol. N-(5-Phospho-D-ribosyl)anthranilate:pyrophosphate (EC 2.4.2.18), encoded by peg.4171.
- N-5-phosphoribosyl-anthranilate <-> 1-(2-carboxyphenylamino)-1-deoxyribulose 5-phosphate in the cytosol. N-(5-Phospho-beta-D-ribosyl)anthranilate ketol-isomerase (EC 5.3.1.24), encoded by peg.2216.
- H+ + 1-(2-carboxyphenylamino)-1-deoxyribulose 5-phosphate -> H2O + CO2 + Indoleglycerol phosphate in the cytosol. 1-(2-Carboxyphenylamino)-1-deoxy-D-ribulose-5-phosphate (EC 4.1.1.48), encoded by peg.4170.
- Indoleglycerol phosphate <-> Glyceraldehyde3-phosphate + indol in the cytosol. (1S,2R)-1-C-(indol-3-yl)glycerol 3-phosphate (EC 4.2.1.20), encoded by peg.90 and peg.91.
- L-Serine + Indoleglycerol phosphate <-> H2O + L-Tryptophan + Glyceraldehyde3-phosphate in the cytosol. L-Serine hydro-lyase (adding indoleglycerol-phosphate) (EC 4.2.1.20), encoded by peg.90 and peg.91.
- L-Serine + indol <-> H2O + L-Tryptophan in the cytosol. L-Serine hydro-lyase (adding indoleglycerol-phosphate) (EC 4.2.1.122, 4.2.1.20), encoded by peg.90 and peg.91.
- phosphoribosylformiminoaicar-phosphate <-> phosphoribulosylformimino-AICAR-phosphate in the cytosol. N-(5'-Phospho-D-ribosylformimino)-5-amino-1- (EC 5.3.1.16), encoded by peg.1922.
- NH3 + Chorismate -> H2O + Pyruvate + H+ + Anthranilate in the cytosol. Chorismate pyruvate-lyase (amino-accepting) (EC 4.1.3.27), encoded by peg.4172 and peg.4175.

Subsystem: Tryptophan synthesis